Cardiolipin Biosynthesis CL(i-13:0/i-12:0/a-15:0/i-15:0) (SMP0056930, PW057851)

Organism: Homo sapiens
Category: Metabolite Pathway / Disease

Description:
Cardiolipin (CL) is an important component of the inner mitochondrial membrane where it constitutes about 20% of the total lipid composition. It is essential for the optimal function of numerous enzymes that are involved in mitochondrial energy metabolism. (Wikipedia) Cardiolipin biosynthesis occurs mainly in the mitochondria, but there also exists an alternative synthesis route for CDP-diacylglycerol that takes place in the endoplasmic reticulum. This second route may supplement this pathway. All membrane-localized enzymes are coloured dark green in the image. First, dihydroxyacetone phosphate (or glycerone phosphate) from glycolysis is used by the cytosolic enzyme glycerol-3-phosphate dehydrogenase [NAD(+)] to synthesize sn-glycerol 3-phosphate. Second, the mitochondrial outer membrane enzyme glycerol-3-phosphate acyltransferase esterifies an acyl-group to the sn-1 position of sn-glycerol 3-phosphate to form 1-acyl-sn-glycerol 3-phosphate (lysophosphatidic acid or LPA). Third, the enzyme 1-acyl-sn-glycerol-3-phosphate acyltransferase converts LPA into phosphatidic acid (PA or 1,2-diacyl-sn-glycerol 3-phosphate) by esterifying an acyl-group to the sn-2 position of the glycerol backbone. PA is then transferred to the inner mitochondrial membrane to continue cardiolipin synthesis. Fourth, magnesium-dependent phosphatidate cytidylyltransferase catalyzes the conversion of PA into CDP-diacylglycerol. Fifth, CDP-diacylglycerol--glycerol-3-phosphate 3-phosphatidyltransferase synthesizes phosphatidylglycerophosphate (PGP). Sixth, phosphatidylglycerophosphatase and protein-tyrosine phosphatase dephosphorylates PGP to form phosphatidylglycerol (PG). Last, cardiolipin synthase catalyzes the synthesis of cardiolipin by transferring a phosphatidyl group from a second CDP-diacylglycerol to PG. It requires a divalent metal cation cofactor. Newly synthesized cardiolipins undergo remodeling, a process carried out by the enzyme tafazzin. A mutated tafazzin gene disrupts this post-synthetic remodeling and causes Barth syndrome (BTHS), an X-linked human disease (PMID: 16973164). BTHS patients seem to lack acyl specificity and consequently, many potential cardiolipin species can exist (PMID: 16226238).

Proteins:
Phosphatidate cytidylyltransferase 2 (CDS2, O95674); Cardiolipin synthase (CRLS1, Q9UJA2); CDP-diacylglycerol--glycerol-3-phosphate 3-phosphatidyltransferase, mitochondrial (PGS1, Q32NB8); Glycerol-3-phosphate acyltransferase 1, mitochondrial (GPAM, Q9HCL2); Glycerol-3-phosphate dehydrogenase [NAD(+)], cytoplasmic (GPD1, P21695); Phosphatidylglycerophosphatase and protein-tyrosine phosphatase 1 (PTPMT1, Q8WUK0); 1-acyl-sn-glycerol-3-phosphate acyltransferase epsilon (AGPAT5, Q9NUQ2)

Metabolites:
CDP-DG(a-15:0/i-15:0); CDP-DG(i-13:0/i-12:0); CL(i-13:0/i-12:0/a-15:0/i-15:0); Coenzyme A; Cytidine monophosphate; Cytidine triphosphate; Dihydroxyacetone phosphate; Glycerol 3-phosphate; Hydrogen Ion; Isododecanoyl-CoA; Isotridecanoyl-CoA; LPA(i-13:0/0:0); NAD; NADH; PA(i-13:0/i-12:0); PG(i-13:0/i-12:0); PGP(i-13:0/i-12:0); Phosphate; Pyrophosphate; Water

Steps:
1. NADH + Dihydroxyacetone phosphate + Hydrogen Ion => NAD + Glycerol 3-phosphate; catalyst: Glycerol-3-phosphate dehydrogenase [NAD(+)], cytoplasmic (GPD1)
2. Isotridecanoyl-CoA + Glycerol 3-phosphate => Coenzyme A + LPA(i-13:0/0:0); catalyst: Glycerol-3-phosphate acyltransferase 1, mitochondrial (GPAM)
3. LPA(i-13:0/0:0) + Isododecanoyl-CoA => Coenzyme A + PA(i-13:0/i-12:0); catalyst: 1-acyl-sn-glycerol-3-phosphate acyltransferase epsilon (AGPAT5)
4. Cytidine triphosphate + PA(i-13:0/i-12:0) => CDP-DG(i-13:0/i-12:0) + Pyrophosphate; catalyst: Phosphatidate cytidylyltransferase 2 (CDS2); EC 2.7.7.41
5. CDP-DG(i-13:0/i-12:0) + Glycerol 3-phosphate => Cytidine monophosphate + PGP(i-13:0/i-12:0); catalyst: CDP-diacylglycerol--glycerol-3-phosphate 3-phosphatidyltransferase, mitochondrial (PGS1); EC 2.7.8.5
6. Water + PGP(i-13:0/i-12:0) => PG(i-13:0/i-12:0) + Phosphate; catalyst: Phosphatidylglycerophosphatase and protein-tyrosine phosphatase 1 (PTPMT1)
7. CDP-DG(a-15:0/i-15:0) + PG(i-13:0/i-12:0) => CL(i-13:0/i-12:0/a-15:0/i-15:0) + Cytidine monophosphate; catalyst: Cardiolipin synthase (CRLS1)

Linked pathways:
Glycolysis via Dihydroxyacetone phosphate

References:
PMID 16678169, PMID 21173190, PMID 22409430, PMID 18238778, PMID 16460752, PMID 24549054, PMID 7772607, PMID 14702039, PMID 17974005